DNA replication - Sphingomonas sp. CL5.1
KEGG pathway spcl03030
Organism: Sphingomonas sp. CL5.1 (Prokaryotes > Bacteria > Alphaproteobacteria > Sphingomonas)
Derived from the reference map by orthology, which does not show that the pathway is active here.
Class: Genetic Information Processing > Replication and repair

Genes:
* dnaQ (F9288_05235): (Genbank) DNA polymerase III subunit epsilon [K02342; EC 2.7.7.7]
* F9288_11205: DNA polymerase III subunit epsilon [K02342; EC 2.7.7.7]
* dnaE (F9288_16470): (Genbank) DNA polymerase III subunit alpha [K02337; EC 2.7.7.7]
* F9288_15505: DNA polymerase III subunit gamma/tau [K02343; EC 2.7.7.7]
* F9288_15940: AAA family ATPase [K02341; EC 2.7.7.7]
* F9288_05140: DNA polymerase III subunit delta [K02340; EC 2.7.7.7]
* F9288_16015: DNA polymerase III subunit chi [K02339; EC 2.7.7.7]
* F9288_03545: DNA polymerase III subunit beta [K02338; EC 2.7.7.7]
* F9288_08165: replicative DNA helicase [K02314; EC 5.6.2.3]
* F9288_14705: DNA primase [K02316; EC 2.7.7.101]
* ssb (F9288_05375): (Genbank) single-stranded DNA-binding protein [K03111]
* F9288_21565: single-stranded DNA-binding protein [K03111]
* F9288_21620: single-stranded DNA-binding protein [K03111]
* rnhA (F9288_17745): (Genbank) ribonuclease HI [K03469; EC 3.1.26.4]
* F9288_04130: ribonuclease HII [K03470; EC 3.1.26.4]
* polA (F9288_05635): (Genbank) DNA polymerase I [K02335; EC 2.7.7.7]
* ligA (F9288_19025): (Genbank) NAD-dependent DNA ligase LigA [K01972; EC 6.5.1.2]
